Plant polysaccharide degradation in Escherichia coli DEC9A
Subsystem of AGORA2 Escherichia coli DEC9A, a genome-scale metabolic model of Escherichia coli DEC9A, version 2.01. It holds 6 reactions and 6 genes.

1. UDP-apiose:apigenin 7-O-beta-D-glucoside 2-O-beta-D-apiofuranosyltransferase (ABGAFT)
   Apigenin 7-O-beta-D-glucoside + UDP-apiose ⇌ Apigenin 7-O-[beta-D-apiosyl-(1->2)-beta-D-glucoside] + H+ + UDP  (cytosol)
   Genes: BF03_RS22445

2. ATP:L-arabinose 1-phosphotransferase (ARABPT)
   L-arabinose + ATP ⇌ ADP + beta-L-Arabinose 1-phosphate  (cytosol)
   Genes: WP_000144043.1 or BF03_RS04625

3. a-galactosidase (melibiose) (GALS3), EC 3.2.1.22
   H2O + Melibiose → D-Galactose + D-glucose  (cytosol)
   Genes: BF03_RS01795
   MetaNetX MNXR93706

4. a-galactosidase (stachyose) (STYSGH), EC 3.2.1.22
   H2O + Stachyose ⇌ D-Galactose + Raffinose  (cytosol)
   Genes: BF03_RS01795
   MetaNetX MNXR35877

5. Raffinose galactohydrolase (RAFGH), EC 3.2.1.22
   H2O + Raffinose → D-Galactose + Sucrose  (cytosol)
   Genes: BF03_RS01795
   MetaNetX MNXR32322

6. sucrose hydrolyzing enzyme (SUCR), EC 3.2.1.26
   H2O + Sucrose → D-Fructose + D-glucose  (cytosol)
   Genes: WP_000648966.1 or BF03_RS21005
   MetaNetX MNXR93687